Pathway: Taurine and hypotaurine metabolism - Mycobacterium sp. MS1601
KEGG pathway myw00430
Organism: Mycobacterium sp. MS1601 (Prokaryotes > Bacteria > Actinomycetota > Mycobacterium)
Derived from the reference map by orthology, which does not show that the pathway is active here.
Only part of this genome's gene assignments is listed here.
Class: Metabolism > Metabolism of other amino acids

Phosphate acetyltransferase-acetate kinase pathway, acetyl-CoA => acetate (module M00579, complete in this genome):
1. Acetyl-CoA <=> Acetyl phosphate. Acetyl-CoA + Orthophosphate <=> CoA + Acetyl phosphate (R00230, EC 2.3.1.8). Catalysed by phosphate acetyltransferase: BVC93_16900.
2. Acetyl phosphate <=> Acetate. ATP + Acetate <=> ADP + Acetyl phosphate (R00315, EC 2.7.2.1). Catalysed by acetate kinase: BVC93_16905.

Further reactions:
- L-Cysteate => Taurine. L-Cysteate <=> Taurine + CO2 (R01682, EC 4.1.1.15). Catalysed by glutamate decarboxylase: BVC93_03465.
- L-Glutamate => 2-Oxoglutarate. L-Glutamate + NAD+ + H2O <=> 2-Oxoglutarate + Ammonia + NADH + H+ (R00243, EC 1.4.1.2). Catalysed by glutamate dehydrogenase: BVC93_20570.
- Taurine => 5-L-Glutamyl-taurine. (5-L-Glutamyl)-peptide + Taurine <=> Peptide + 5-L-Glutamyl-taurine (R01687, EC 2.3.2.2). Catalysed by gamma-glutamyltranspeptidase / glutathione hydrolase: BVC93_01075, BVC93_04060, BVC93_11985.
- L-Alanine <=> Pyruvate. L-Alanine + NAD+ + H2O <=> Pyruvate + Ammonia + NADH + H+ (R00396, EC 1.4.1.1). Catalysed by alanine dehydrogenase: BVC93_29930.
- 3-Sulfino-L-alanine => Hypotaurine. 3-Sulfino-L-alanine <=> Hypotaurine + CO2 (R02466, EC 4.1.1.15). Catalysed by glutamate decarboxylase: BVC93_03465.

Modules complete in this genome:
- Phosphate acetyltransferase-acetate kinase pathway, acetyl-CoA => acetate (M00579)
